One subsystem of GCF_000154205.1_ASM15420v1_genomic (zimmmermann-kogadeeva-group/GEMsembler), a genome-scale metabolic model of an organism or community that the file does not name: 4 reactions and 5 genes.

- NAD + L-Malate => CO2 + Pyruvate + NADH in the cytosol. (S)-malate:NAD+ oxidoreductase (decarboxylating) (EC 1.1.1.38), encoded by NZ_DS362242.1_26243_28486.
- H+ + Oxaloacetate => CO2 + Pyruvate in the cytosol. oxaloacetate carboxy-lyase (pyruvate-forming) (EC 1.1.1.40), encoded by (NZ_DS362233.1_7377_6394 or NZ_DS362242.1_26243_28486 or NZ_DS362244.1_249573_249998) and (NZ_DS362240.1_101094_102251 or NZ_DS362241.1_127394_128461).
- H2O + NADP + Acetaldehyde => 2 H+ + NADPH + Acetate in the cytosol. Acetaldehyde:NADP+ oxidoreductase (EC 1.2.1.4), no gene assigned.
- H2O + NADP + 6-Oxohexanoate <=> 2 H+ + NADPH + Adipate in the cytosol. 6-Oxohexanoate:NADP oxidoreductase (EC 1.2.1.4), no gene assigned.

Subsystem: L-carnitine degradation III